Pathway: Biosynthesis of nucleotide sugars - Caloramator sp. E03
KEGG pathway cale01250
Organism: Caloramator sp. E03 (Prokaryotes > Bacteria > Clostridia > Caloramator)
Projected from a reference pathway through KEGG orthologs, so not all of it need apply to this organism.
Class: Pathway map

## UDP-MurNAc biosynthesis, Fru-6P => UDP-MurNAc (module M00995, complete in this genome)
1) D-Fructose 6-phosphate => D-Glucosamine 6-phosphate. L-Glutamine + D-Fructose 6-phosphate <=> L-Glutamate + D-Glucosamine 6-phosphate (R00768, EC 2.6.1.16). Catalysed by glutamine---fructose-6-phosphate transaminase (isomerizing): glmS (FDN13_11485).
2) D-Glucosamine 6-phosphate => alpha-D-Glucosamine 1-phosphate. alpha-D-Glucosamine 1-phosphate <=> D-Glucosamine 6-phosphate (R02060, EC 5.4.2.10). Catalysed by phosphoglucosamine mutase: FDN13_11480.
3) alpha-D-Glucosamine 1-phosphate => N-Acetyl-alpha-D-glucosamine 1-phosphate. Acetyl-CoA + alpha-D-Glucosamine 1-phosphate <=> CoA + N-Acetyl-alpha-D-glucosamine 1-phosphate (R05332, EC 2.3.1.157). Catalysed by bifunctional UDP-N-acetylglucosamine pyrophosphorylase / glucosamine-1-phosphate N-acetyltransferase: glmU (FDN13_08520).
4) N-Acetyl-alpha-D-glucosamine 1-phosphate => UDP-N-acetyl-alpha-D-glucosamine. UTP + N-Acetyl-alpha-D-glucosamine 1-phosphate <=> Diphosphate + UDP-N-acetyl-alpha-D-glucosamine (R00416, EC 2.7.7.23). Catalysed by bifunctional UDP-N-acetylglucosamine pyrophosphorylase / glucosamine-1-phosphate N-acetyltransferase: glmU.
5) UDP-N-acetyl-alpha-D-glucosamine => UDP-N-acetyl-3-(1-carboxyvinyl)-D-glucosamine. Phosphoenolpyruvate + UDP-N-acetyl-alpha-D-glucosamine <=> UDP-N-acetyl-3-(1-carboxyvinyl)-D-glucosamine + Orthophosphate (R00660, EC 2.5.1.7). Catalysed by UDP-N-acetylglucosamine 1-carboxyvinyltransferase: murA (FDN13_06455), FDN13_08055.
6) UDP-N-acetyl-3-(1-carboxyvinyl)-D-glucosamine => UDP-N-acetylmuramate. UDP-N-acetylmuramate + NAD+ <=> UDP-N-acetyl-3-(1-carboxyvinyl)-D-glucosamine + NADH + H+ (R03191, EC 1.3.1.98). Catalysed by UDP-N-acetylmuramate dehydrogenase: murB (FDN13_12575). Alternatively: UDP-N-acetylmuramate + NADP+ <=> UDP-N-acetyl-3-(1-carboxyvinyl)-D-glucosamine + NADPH + H+ (R03192, EC 1.3.1.98). Catalysed by UDP-N-acetylmuramate dehydrogenase: murB.

## UDP-Glc biosynthesis, Glc => UDP-Glc (module M00549, complete in this genome)
1) alpha-D-Glucose => alpha-D-Glucose 6-phosphate. ATP + alpha-D-Glucose <=> ADP + alpha-D-Glucose 6-phosphate (R01786, EC 2.7.1.1, 2.7.1.2). Catalysed by hexokinase: FDN13_08350; glucokinase: FDN13_10590.
2) alpha-D-Glucose 6-phosphate => D-Glucose 1-phosphate. D-Glucose 1-phosphate <=> alpha-D-Glucose 6-phosphate (R00959, EC 5.4.2.2). Catalysed by phosphoglucomutase: FDN13_03810.
3) D-Glucose 1-phosphate => UDP-glucose. UTP + D-Glucose 1-phosphate <=> Diphosphate + UDP-glucose (R00289, EC 2.7.7.9). Catalysed by UTP--glucose-1-phosphate uridylyltransferase: galU (FDN13_03820).

## GDP-Man biosynthesis, Man => GDP-Man (module M01015, complete in this genome)
1) D-Mannose => D-Mannose 6-phosphate. ATP + D-Mannose <=> ADP + D-Mannose 6-phosphate (R01326, EC 2.7.1.1). Catalysed by hexokinase: FDN13_08350.
2) D-Mannose 6-phosphate <=> D-Mannose 1-phosphate (R01818, EC 5.4.2.8). Catalysed by mannose-1-phosphate guanylyltransferase / phosphomannomutase: FDN13_12925.
3) D-Mannose 1-phosphate => GDP-mannose. GTP + D-Mannose 1-phosphate <=> Diphosphate + GDP-mannose (R00885, EC 2.7.7.13). Catalysed by mannose-1-phosphate guanylyltransferase: FDN13_06760; mannose-1-phosphate guanylyltransferase / phosphomannomutase: FDN13_12925.

## UDP-Gal biosynthesis, Gal => UDP-Gal (module M00554, complete in this genome)
1) alpha-D-Galactose => alpha-D-Galactose 1-phosphate. ATP + alpha-D-Galactose <=> ADP + alpha-D-Galactose 1-phosphate (R01092, EC 2.7.1.6). Catalysed by galactokinase: FDN13_09500.
2) alpha-D-Galactose 1-phosphate => UDP-alpha-D-galactose. UDP-glucose + alpha-D-Galactose 1-phosphate <=> D-Glucose 1-phosphate + UDP-alpha-D-galactose (R00955, EC 2.7.7.12). Catalysed by UDPglucose--hexose-1-phosphate uridylyltransferase: galT (FDN13_09495).

## UDP-Galf biosynthesis, UDP-Glc => UDP-Galf (module M01004, complete in this genome)
1) UDP-glucose <=> UDP-alpha-D-galactose (R00291, EC 5.1.3.2). Catalysed by UDP-glucose 4-epimerase: galE (FDN13_09505).
2) UDP-alpha-D-galactose <=> UDP-alpha-D-galactofuranose (R00505, EC 5.4.99.9). Catalysed by UDP-galactopyranose mutase: glf (FDN13_13825).

## UDP-ManNAc3NAcA biosynthesis, UDP-GlcNAc => UDP-ManNAc3NAcA (module M01035, partly present)
1) UDP-N-acetyl-alpha-D-glucosamine => UDP-N-acetyl-2-amino-2-deoxy-D-glucuronate. UDP-N-acetyl-alpha-D-glucosamine + 2 NAD+ + H2O <=> UDP-N-acetyl-2-amino-2-deoxy-D-glucuronate + 2 NADH + 2 H+ (R00421, EC 1.1.1.136). Catalysed by UDP-N-acetyl-D-glucosamine dehydrogenase: FDN13_03440.
2) UDP-N-acetyl-2-amino-2-deoxy-D-glucuronate => UDP-2-acetamido-2-deoxy-alpha-D-ribo-hex-3-uluronate. UDP-N-acetyl-2-amino-2-deoxy-D-glucuronate + NAD+ <=> UDP-2-acetamido-2-deoxy-alpha-D-ribo-hex-3-uluronate + NADH + H+ (R10140, EC 1.1.1.335). Catalysed by UDP-N-acetyl-2-amino-2-deoxyglucuronate dehydrogenase: FDN13_03435.
3) UDP-2-acetamido-2-deoxy-alpha-D-ribo-hex-3-uluronate => UDP-2-acetamido-3-amino-2,3-dideoxy-alpha-D-glucuronate. UDP-2-acetamido-2-deoxy-alpha-D-ribo-hex-3-uluronate + L-Glutamate <=> UDP-2-acetamido-3-amino-2,3-dideoxy-alpha-D-glucuronate + 2-Oxoglutarate (R10141, EC 2.6.1.98). Catalysed by UDP-2-acetamido-2-deoxy-ribo-hexuluronate aminotransferase: FDN13_07360.
4) UDP-2-acetamido-3-amino-2,3-dideoxy-alpha-D-glucuronate => UDP-2,3-diacetamido-2,3-dideoxy-alpha-D-glucuronate. Acetyl-CoA + UDP-2-acetamido-3-amino-2,3-dideoxy-alpha-D-glucuronate <=> CoA + UDP-2,3-diacetamido-2,3-dideoxy-alpha-D-glucuronate (R10100, EC 2.3.1.201). Catalysed by UDP-2-acetamido-3-amino-2,3-dideoxy-glucuronate N-acetyltransferase: FDN13_03430.
5) UDP-2,3-diacetamido-2,3-dideoxy-alpha-D-glucuronate => UDP-2,3-diacetamido-2,3-dideoxy-alpha-D-mannuronate. Reaction R09600. No gene is listed for this step.

## GDP-D-Rha4N biosynthesis, Fru-6P => GDP-D-Rha4N (module M01006, partly present)
1) D-Fructose 6-phosphate <=> D-Mannose 6-phosphate. D-Mannose 6-phosphate <=> D-Fructose 6-phosphate (R00772, EC 5.3.1.8). Catalysed by mannose-6-phosphate isomerase: FDN13_04070.
2) D-Mannose 6-phosphate => D-Mannose 1-phosphate. Reaction R01818 (FDN13_12925), as in step 2 of module M01015.
3) D-Mannose 1-phosphate => GDP-mannose. Reaction R00885 (FDN13_06760, FDN13_12925), as in step 3 of module M01015.
4) GDP-mannose => GDP-4-dehydro-6-deoxy-D-mannose. Reaction R00888. No gene is listed for this step.
5) GDP-4-dehydro-6-deoxy-D-mannose => GDP-4-amino-4,6-dideoxy-alpha-D-mannose. GDP-4-amino-4,6-dideoxy-alpha-D-mannose + 2-Oxoglutarate <=> GDP-4-dehydro-6-deoxy-D-mannose + L-Glutamate (R10460, EC 2.6.1.102). Catalysed by perosamine synthetase: FDN13_00860.

## CMP-Leg5Ac7Ac biosynthesis, UDP-BacNAc4NAc => CMP-Leg5Ac7Ac (module M01011, partly present)
1) UDP-N,N'-diacetylbacillosamine => 2,4-Diacetamido-2,4,6-trideoxy-D-mannopyranose. UDP-N,N'-diacetylbacillosamine + H2O <=> UDP + 2,4-Diacetamido-2,4,6-trideoxy-D-mannopyranose (R10187, EC 3.2.1.184). Catalysed by GDP/UDP-N,N'-diacetylbacillosamine 2-epimerase (hydrolysing): neuC (FDN13_00875).
2) 2,4-Diacetamido-2,4,6-trideoxy-D-mannopyranose => N,N'-Diacetyllegionaminate. 2,4-Diacetamido-2,4,6-trideoxy-D-mannopyranose + Phosphoenolpyruvate + H2O <=> N,N'-Diacetyllegionaminate + Orthophosphate (R10304, EC 2.5.1.101). Catalysed by N,N'-diacetyllegionaminate synthase: neuB (FDN13_00880).
3) N,N'-Diacetyllegionaminate => CMP-N,N'-diacetyllegionaminate. Reaction R10182. No gene is listed for this step.

## Further reactions
Sedoheptulose 7-phosphate <=> D-glycero-beta-D-manno-Heptose 7-phosphate (R05645, EC 5.3.1.28). Catalysed by D-sedoheptulose 7-phosphate isomerase: FDN13_10595.
dTDP-4-dehydro-beta-L-rhamnose => dTDP-L-rhamnose. dTDP-L-rhamnose + NADP+ <=> dTDP-4-dehydro-beta-L-rhamnose + NADPH + H+ (R02777, EC 1.1.1.133). Catalysed by dTDP-4-dehydrorhamnose reductase: FDN13_05180, FDN13_05205.
Sedoheptulose 7-phosphate <=> D-glycero-alpha-D-manno-Heptose 7-phosphate (R09769, EC 5.3.1.28). Catalysed by D-sedoheptulose 7-phosphate isomerase: FDN13_10595.
UDP-N-acetyl-alpha-D-glucosamine <=> UDP-N-acetyl-D-mannosamine (R00420, EC 5.1.3.14). Catalysed by UDP-N-acetylglucosamine 2-epimerase (non-hydrolysing): FDN13_06465.
D-Glucose 1-phosphate => ADP-glucose. ATP + D-Glucose 1-phosphate <=> Diphosphate + ADP-glucose (R00948, EC 2.7.7.27). Catalysed by glucose-1-phosphate adenylyltransferase: glgD (FDN13_06340), FDN13_06345.
alpha-D-Glucose 6-phosphate <=> D-Fructose 6-phosphate (R13199, EC 5.3.1.9). Catalysed by glucose-6-phosphate isomerase: FDN13_13255.
UDP-L-arabinose <=> UDP-L-arabinofuranose (R09009, EC 5.4.99.9). Catalysed by UDP-galactopyranose mutase: glf.
D-Fructose => D-Fructose 6-phosphate. ATP + D-Fructose <=> ADP + D-Fructose 6-phosphate (R00760, EC 2.7.1.1, 2.7.1.4). Catalysed by hexokinase: FDN13_08350; fructokinase: FDN13_04240, FDN13_12190.
D-Glucosamine => D-Glucosamine 6-phosphate. ATP + D-Glucosamine <=> ADP + D-Glucosamine 6-phosphate (R01961, EC 2.7.1.1). Catalysed by hexokinase: FDN13_08350.

## Modules complete in this genome
UDP-Glc biosynthesis, Glc => UDP-Glc (M00549)
UDP-Gal biosynthesis, Gal => UDP-Gal (M00554)
UDP-GlcNAc biosynthesis, prokaryotes, Fru-6P => UDP-GlcNAc (M00909)
UDP-MurNAc biosynthesis, Fru-6P => UDP-MurNAc (M00995)
UDP-Galf biosynthesis, UDP-Glc => UDP-Galf (M01004)
GDP-Man biosynthesis, Man => GDP-Man (M01015)
GDP-Man biosynthesis, Fru-6P => GDP-Man (M01000)
